Metabolic pathways - Aerococcus christensenii (part 1 of 3)
KEGG pathway acg01100
Organism: Aerococcus christensenii (Prokaryotes > Bacteria > Bacilli > Aerococcus)
The steps and any description are KEGG's general ones. This genome's genes are matched to them by orthology.
Class: Pathway map

[Pentose phosphate pathway (Pentose phosphate cycle) (module M00004, complete in this genome)]
Step 1: beta-D-Glucose 6-phosphate <=> D-Glucono-1,5-lactone 6-phosphate. beta-D-Glucose 6-phosphate + NADP+ <=> D-Glucono-1,5-lactone 6-phosphate + NADPH + H+ (R02736, EC 1.1.1.363, 1.1.1.49). Catalysed by glucose-6-phosphate 1-dehydrogenase: AWM71_05090. Alternatively: beta-D-Glucose 6-phosphate + NAD+ <=> D-Glucono-1,5-lactone 6-phosphate + NADH + H+ (R10907, EC 1.1.1.363). Catalysed by glucose-6-phosphate 1-dehydrogenase: AWM71_05090.
Step 2: D-Glucono-1,5-lactone 6-phosphate <=> 6-Phospho-D-gluconate. D-Glucono-1,5-lactone 6-phosphate + H2O <=> 6-Phospho-D-gluconate (R02035, EC 3.1.1.31). Catalysed by 6-phosphogluconolactonase: AWM71_05475.
Step 3: 6-Phospho-D-gluconate <=> D-Ribulose 5-phosphate. 6-Phospho-D-gluconate + NADP+ <=> D-Ribulose 5-phosphate + CO2 + NADPH + H+ (R01528, EC 1.1.1.44). Catalysed by 6-phosphogluconate dehydrogenase: AWM71_00725. Alternatively: 6-Phospho-D-gluconate + NAD+ <=> D-Ribulose 5-phosphate + CO2 + NADH + H+ (R10221, EC 1.1.1.343). Catalysed by 6-phosphogluconate dehydrogenase: AWM71_00725.
Step 4: D-Ribulose 5-phosphate <=> D-Xylulose 5-phosphate (R01529, EC 5.1.3.1). Catalysed by ribulose-phosphate 3-epimerase: AWM71_01590, AWM71_05235.
Step 5: From the product of step 3: D-Ribulose 5-phosphate <=> D-Ribose 5-phosphate. D-Ribose 5-phosphate <=> D-Ribulose 5-phosphate (R01056, EC 5.3.1.6). Catalysed by ribose 5-phosphate isomerase A: AWM71_02965; ribose 5-phosphate isomerase B: AWM71_05240.
Step 6: D-Ribose 5-phosphate + D-Xylulose 5-phosphate <=> Sedoheptulose 7-phosphate + D-Glyceraldehyde 3-phosphate. Sedoheptulose 7-phosphate + D-Glyceraldehyde 3-phosphate <=> D-Ribose 5-phosphate + D-Xylulose 5-phosphate (R01641, EC 2.2.1.1). Catalysed by transketolase: AWM71_03025.
Step 7: Sedoheptulose 7-phosphate + D-Glyceraldehyde 3-phosphate <=> D-Erythrose 4-phosphate + D-Fructose 6-phosphate (R08575, EC 2.2.1.2). Catalysed by transaldolase: AWM71_03020.
Step 8: D-Erythrose 4-phosphate + D-Xylulose 5-phosphate <=> D-Fructose 6-phosphate + D-Glyceraldehyde 3-phosphate. D-Fructose 6-phosphate + D-Glyceraldehyde 3-phosphate <=> D-Erythrose 4-phosphate + D-Xylulose 5-phosphate (R01067, EC 2.2.1.1). Catalysed by transketolase: AWM71_03025.
Step 9: D-Fructose 6-phosphate <=> alpha-D-Glucose 6-phosphate. alpha-D-Glucose 6-phosphate <=> D-Fructose 6-phosphate (R13199, EC 5.3.1.9). Catalysed by glucose-6-phosphate isomerase: pgi (AWM71_01245).
Step 10: alpha-D-Glucose 6-phosphate <=> beta-D-Glucose 6-phosphate (R02739, EC 5.3.1.9). Catalysed by glucose-6-phosphate isomerase: pgi.

[De novo purine biosynthesis, PRPP + glutamine => IMP (module M00048, complete in this genome)]
Step 1: 5-Phospho-alpha-D-ribose 1-diphosphate + L-Glutamine <=> 5-Phosphoribosylamine. 5-Phosphoribosylamine + Diphosphate + L-Glutamate <=> L-Glutamine + 5-Phospho-alpha-D-ribose 1-diphosphate + H2O (R01072, EC 2.4.2.14). Catalysed by amidophosphoribosyltransferase: AWM71_00915.
Step 2: 5-Phosphoribosylamine <=> 5'-Phosphoribosylglycinamide. ATP + 5-Phosphoribosylamine + Glycine <=> ADP + Orthophosphate + 5'-Phosphoribosylglycinamide (R04144, EC 6.3.4.13). Catalysed by phosphoribosylamine---glycine ligase: AWM71_00895.
Step 3: 5'-Phosphoribosylglycinamide <=> 5'-Phosphoribosyl-N-formylglycinamide. 10-Formyltetrahydrofolate + 5'-Phosphoribosylglycinamide <=> Tetrahydrofolate + 5'-Phosphoribosyl-N-formylglycinamide (R04325, EC 2.1.2.2). Catalysed by phosphoribosylglycinamide formyltransferase 1: AWM71_00905.
Step 4: 5'-Phosphoribosyl-N-formylglycinamide <=> 2-(Formamido)-N1-(5'-phosphoribosyl)acetamidine. ATP + 5'-Phosphoribosyl-N-formylglycinamide + L-Glutamine + H2O <=> ADP + Orthophosphate + 2-(Formamido)-N1-(5'-phosphoribosyl)acetamidine + L-Glutamate (R04463, EC 6.3.5.3). Catalysed by phosphoribosylformylglycinamidine synthase subunit PurS: AWM71_00930; phosphoribosylformylglycinamidine synthase subunit PurQ / glutaminase: AWM71_00925; phosphoribosylformylglycinamidine synthase subunit PurL: AWM71_00920.
Step 5: 2-(Formamido)-N1-(5'-phosphoribosyl)acetamidine <=> Aminoimidazole ribotide. ATP + 2-(Formamido)-N1-(5'-phosphoribosyl)acetamidine <=> ADP + Orthophosphate + Aminoimidazole ribotide (R04208, EC 6.3.3.1). Catalysed by phosphoribosylformylglycinamidine cyclo-ligase: AWM71_00910.
Step 6: Aminoimidazole ribotide <=> 5-Carboxyamino-1-(5-phospho-D-ribosyl)imidazole. ATP + Aminoimidazole ribotide + HCO3- <=> ADP + Orthophosphate + 5-Carboxyamino-1-(5-phospho-D-ribosyl)imidazole (R07404, EC 6.3.4.18). Catalysed by 5-(carboxyamino)imidazole ribonucleotide synthase: AWM71_00940.
Step 7: 5-Carboxyamino-1-(5-phospho-D-ribosyl)imidazole <=> 1-(5-Phospho-D-ribosyl)-5-amino-4-imidazolecarboxylate (R07405, EC 5.4.99.18). Catalysed by 5-(carboxyamino)imidazole ribonucleotide mutase: AWM71_00945.
Step 8: 1-(5-Phospho-D-ribosyl)-5-amino-4-imidazolecarboxylate <=> 1-(5'-Phosphoribosyl)-5-amino-4-(N-succinocarboxamide)-imidazole. ATP + 1-(5-Phospho-D-ribosyl)-5-amino-4-imidazolecarboxylate + L-Aspartate <=> ADP + Orthophosphate + 1-(5'-Phosphoribosyl)-5-amino-4-(N-succinocarboxamide)-imidazole (R04591, EC 6.3.2.6). Catalysed by phosphoribosylaminoimidazole-succinocarboxamide synthase: AWM71_00935.
Step 9: 1-(5'-Phosphoribosyl)-5-amino-4-(N-succinocarboxamide)-imidazole <=> 1-(5'-Phosphoribosyl)-5-amino-4-imidazolecarboxamide. 1-(5'-Phosphoribosyl)-5-amino-4-(N-succinocarboxamide)-imidazole <=> Fumarate + 1-(5'-Phosphoribosyl)-5-amino-4-imidazolecarboxamide (R04559, EC 4.3.2.2). Catalysed by adenylosuccinate lyase: AWM71_00890, AWM71_03910.
Step 10: 1-(5'-Phosphoribosyl)-5-amino-4-imidazolecarboxamide <=> 1-(5'-Phosphoribosyl)-5-formamido-4-imidazolecarboxamide. 10-Formyltetrahydrofolate + 1-(5'-Phosphoribosyl)-5-amino-4-imidazolecarboxamide <=> Tetrahydrofolate + 1-(5'-Phosphoribosyl)-5-formamido-4-imidazolecarboxamide (R04560, EC 2.1.2.3). Catalysed by phosphoribosylaminoimidazolecarboxamide formyltransferase / IMP cyclohydrolase: purH (AWM71_00900).
Step 11: 1-(5'-Phosphoribosyl)-5-formamido-4-imidazolecarboxamide <=> IMP. IMP + H2O <=> 1-(5'-Phosphoribosyl)-5-formamido-4-imidazolecarboxamide (R01127, EC 3.5.4.10). Catalysed by phosphoribosylaminoimidazolecarboxamide formyltransferase / IMP cyclohydrolase: purH.

[Glycolysis (Embden-Meyerhof pathway), glucose => pyruvate (module M00001, complete in this genome)]
Step 1: alpha-D-Glucose <=> alpha-D-Glucose 6-phosphate. ATP + alpha-D-Glucose <=> ADP + alpha-D-Glucose 6-phosphate (R01786, EC 2.7.1.2). Catalysed by glucokinase: AWM71_05130.
Step 2: alpha-D-Glucose 6-phosphate <=> D-Fructose 6-phosphate. Reaction R13199 (pgi), as in step 9 of module M00004.
Step 3: D-Fructose 6-phosphate <=> D-Fructose 1,6-bisphosphate. ATP + D-Fructose 6-phosphate <=> ADP + D-Fructose 1,6-bisphosphate (R00756, EC 2.7.1.11). Catalysed by 6-phosphofructokinase 1: AWM71_05420.
Step 4: D-Fructose 1,6-bisphosphate <=> Glycerone phosphate + D-Glyceraldehyde 3-phosphate (R01068, EC 4.1.2.13). Catalysed by fructose-bisphosphate aldolase, class II: AWM71_02245, AWM71_02725.
Step 5: Glycerone phosphate <=> D-Glyceraldehyde 3-phosphate. D-Glyceraldehyde 3-phosphate <=> Glycerone phosphate (R01015, EC 5.3.1.1). Catalysed by triosephosphate isomerase (TIM): tpiA (AWM71_01035), AWM71_02240.
Step 6: D-Glyceraldehyde 3-phosphate <=> 3-Phospho-D-glyceroyl phosphate. D-Glyceraldehyde 3-phosphate + Orthophosphate + NAD+ <=> 3-Phospho-D-glyceroyl phosphate + NADH + H+ (R01061, EC 1.2.1.12). Catalysed by glyceraldehyde 3-phosphate dehydrogenase (phosphorylating): AWM71_01045.
Step 7: 3-Phospho-D-glyceroyl phosphate <=> 3-Phospho-D-glycerate. ATP + 3-Phospho-D-glycerate <=> ADP + 3-Phospho-D-glyceroyl phosphate (R01512, EC 2.7.2.3). Catalysed by phosphoglycerate kinase: AWM71_01040.
Step 8: 3-Phospho-D-glycerate <=> 2-Phospho-D-glycerate. 2-Phospho-D-glycerate <=> 3-Phospho-D-glycerate (R01518, EC 5.4.2.11, 5.4.2.12). Catalysed by 2,3-bisphosphoglycerate-dependent phosphoglycerate mutase: gpmA (AWM71_00075), gpmA (AWM71_00545), gpmA (AWM71_00550); 2,3-bisphosphoglycerate-independent phosphoglycerate mutase: AWM71_00060.
Step 9: 2-Phospho-D-glycerate <=> Phosphoenolpyruvate. 2-Phospho-D-glycerate <=> Phosphoenolpyruvate + H2O (R00658, EC 4.2.1.11). Catalysed by enolase 1/2/3: eno (AWM71_01030).
Step 10: Phosphoenolpyruvate <=> Pyruvate. ATP + Pyruvate <=> ADP + Phosphoenolpyruvate (R00200, EC 2.7.1.40). Catalysed by pyruvate kinase: AWM71_05425.

[UDP-MurNAc biosynthesis, Fru-6P => UDP-MurNAc (module M00995, complete in this genome)]
Step 1: D-Fructose 6-phosphate <=> D-Glucosamine 6-phosphate. L-Glutamine + D-Fructose 6-phosphate <=> L-Glutamate + D-Glucosamine 6-phosphate (R00768, EC 2.6.1.16). Catalysed by glutamine---fructose-6-phosphate transaminase (isomerizing): AWM71_05150.
Step 2: D-Glucosamine 6-phosphate <=> alpha-D-Glucosamine 1-phosphate. alpha-D-Glucosamine 1-phosphate <=> D-Glucosamine 6-phosphate (R02060, EC 5.4.2.10). Catalysed by phosphoglucosamine mutase: AWM71_03420.
Step 3: alpha-D-Glucosamine 1-phosphate <=> N-Acetyl-alpha-D-glucosamine 1-phosphate. Acetyl-CoA + alpha-D-Glucosamine 1-phosphate <=> CoA + N-Acetyl-alpha-D-glucosamine 1-phosphate (R05332, EC 2.3.1.157). Catalysed by bifunctional UDP-N-acetylglucosamine pyrophosphorylase / glucosamine-1-phosphate N-acetyltransferase: AWM71_04405.
Step 4: N-Acetyl-alpha-D-glucosamine 1-phosphate <=> UDP-N-acetyl-alpha-D-glucosamine. UTP + N-Acetyl-alpha-D-glucosamine 1-phosphate <=> Diphosphate + UDP-N-acetyl-alpha-D-glucosamine (R00416, EC 2.7.7.23). Catalysed by bifunctional UDP-N-acetylglucosamine pyrophosphorylase / glucosamine-1-phosphate N-acetyltransferase: AWM71_04405.
Step 5: UDP-N-acetyl-alpha-D-glucosamine <=> UDP-N-acetyl-3-(1-carboxyvinyl)-D-glucosamine. Phosphoenolpyruvate + UDP-N-acetyl-alpha-D-glucosamine <=> UDP-N-acetyl-3-(1-carboxyvinyl)-D-glucosamine + Orthophosphate (R00660, EC 2.5.1.7). Catalysed by UDP-N-acetylglucosamine 1-carboxyvinyltransferase: AWM71_04275, AWM71_05520.
Step 6: UDP-N-acetyl-3-(1-carboxyvinyl)-D-glucosamine <=> UDP-N-acetylmuramate. UDP-N-acetylmuramate + NAD+ <=> UDP-N-acetyl-3-(1-carboxyvinyl)-D-glucosamine + NADH + H+ (R03191, EC 1.3.1.98). Catalysed by UDP-N-acetylmuramate dehydrogenase: murB (AWM71_01350). Alternatively: UDP-N-acetylmuramate + NADP+ <=> UDP-N-acetyl-3-(1-carboxyvinyl)-D-glucosamine + NADPH + H+ (R03192, EC 1.3.1.98). Catalysed by UDP-N-acetylmuramate dehydrogenase: murB.

[Threonine biosynthesis, aspartate => homoserine => threonine (module M00018, complete in this genome)]
Step 1: L-Aspartate <=> 4-Phospho-L-aspartate. ATP + L-Aspartate <=> ADP + 4-Phospho-L-aspartate (R00480, EC 2.7.2.4). Catalysed by aspartate kinase: AWM71_06210.
Step 2: 4-Phospho-L-aspartate <=> L-Aspartate 4-semialdehyde. L-Aspartate 4-semialdehyde + Orthophosphate + NADP+ <=> 4-Phospho-L-aspartate + NADPH + H+ (R02291, EC 1.2.1.11). Catalysed by aspartate-semialdehyde dehydrogenase: AWM71_01655.
Step 3: L-Aspartate 4-semialdehyde <=> L-Homoserine. L-Homoserine + NAD+ <=> L-Aspartate 4-semialdehyde + NADH + H+ (R01773, EC 1.1.1.3). Catalysed by homoserine dehydrogenase: AWM71_05855. Alternatively: L-Homoserine + NADP+ <=> L-Aspartate 4-semialdehyde + NADPH + H+ (R01775, EC 1.1.1.3). Catalysed by homoserine dehydrogenase: AWM71_05855.
Step 4: L-Homoserine <=> O-Phospho-L-homoserine. ATP + L-Homoserine <=> ADP + O-Phospho-L-homoserine (R01771, EC 2.7.1.39). Catalysed by homoserine kinase: AWM71_05860.
Step 5: O-Phospho-L-homoserine <=> L-Threonine. O-Phospho-L-homoserine + H2O <=> L-Threonine + Orthophosphate (R01466, EC 4.2.3.1). Catalysed by threonine synthase: AWM71_01785.

[Coenzyme A biosynthesis, pantothenate => CoA (module M00120, complete in this genome)]
Step 1: Pantothenate <=> D-4'-Phosphopantothenate. ATP + Pantothenate <=> ADP + D-4'-Phosphopantothenate (R03018, EC 2.7.1.33). Catalysed by type I pantothenate kinase: AWM71_06075.
Step 2: D-4'-Phosphopantothenate <=> (R)-4'-Phosphopantothenoyl-L-cysteine. CTP + D-4'-Phosphopantothenate + L-Cysteine <=> CMP + Diphosphate + (R)-4'-Phosphopantothenoyl-L-cysteine (R04231, EC 6.3.2.5). Catalysed by phosphopantothenoylcysteine decarboxylase / phosphopantothenate---cysteine ligase: AWM71_01780.
Step 3: (R)-4'-Phosphopantothenoyl-L-cysteine <=> Pantetheine 4'-phosphate. (R)-4'-Phosphopantothenoyl-L-cysteine <=> Pantetheine 4'-phosphate + CO2 (R03269, EC 4.1.1.36). Catalysed by phosphopantothenoylcysteine decarboxylase / phosphopantothenate---cysteine ligase: AWM71_01780.
Step 4: Pantetheine 4'-phosphate <=> Dephospho-CoA. ATP + Pantetheine 4'-phosphate <=> Diphosphate + Dephospho-CoA (R03035, EC 2.7.7.3). Catalysed by pantetheine-phosphate adenylyltransferase: AWM71_01955.
Step 5: Dephospho-CoA <=> CoA. ATP + Dephospho-CoA <=> ADP + CoA (R00130, EC 2.7.1.24). Catalysed by dephospho-CoA kinase: AWM71_04955.

[C1-unit interconversion, prokaryotes (module M00140, complete in this genome)]
Step 1: Tetrahydrofolate <=> 5,10-Methylenetetrahydrofolate. 5,10-Methylenetetrahydrofolate + Glycine + H2O <=> Tetrahydrofolate + L-Serine (R00945, EC 2.1.2.1). Catalysed by glycine hydroxymethyltransferase: glyA (AWM71_07600).
Step 2: 5,10-Methylenetetrahydrofolate <=> 5,10-Methenyltetrahydrofolate. 5,10-Methylenetetrahydrofolate + NADP+ <=> 5,10-Methenyltetrahydrofolate + NADPH (R01220, EC 1.5.1.5). Catalysed by methylenetetrahydrofolate dehydrogenase (NADP+) / methenyltetrahydrofolate cyclohydrolase: AWM71_00285.
Step 3: 5,10-Methenyltetrahydrofolate <=> 10-Formyltetrahydrofolate. 5,10-Methenyltetrahydrofolate + H2O <=> 10-Formyltetrahydrofolate + H+ (R01655, EC 3.5.4.9). Catalysed by methylenetetrahydrofolate dehydrogenase (NADP+) / methenyltetrahydrofolate cyclohydrolase: AWM71_00285.
Step 4: 10-Formyltetrahydrofolate <=> Tetrahydrofolate. Tetrahydrofolate + Formate + ATP <=> ADP + Orthophosphate + 10-Formyltetrahydrofolate (R00943, EC 6.3.4.3). Catalysed by formate--tetrahydrofolate ligase: AWM71_07215.

[Thiamine salvage pathway, HMP/HET => TMP (module M00899, complete in this genome)]
Step 1: 5-(2-Hydroxyethyl)-4-methylthiazole <=> 4-Methyl-5-(2-phosphooxyethyl)thiazole. ATP + 5-(2-Hydroxyethyl)-4-methylthiazole <=> ADP + 4-Methyl-5-(2-phosphooxyethyl)thiazole (R04448, EC 2.7.1.50). Catalysed by hydroxyethylthiazole kinase: AWM71_01315, AWM71_03855, AWM71_06135.
Step 2: New starting compound: 4-Amino-5-hydroxymethyl-2-methylpyrimidine <=> 4-Amino-2-methyl-5-(phosphooxymethyl)pyrimidine. ATP + 4-Amino-5-hydroxymethyl-2-methylpyrimidine <=> ADP + 4-Amino-2-methyl-5-(phosphooxymethyl)pyrimidine (R03471, EC 2.7.1.49). Catalysed by hydroxymethylpyrimidine/phosphomethylpyrimidine kinase: AWM71_06120.
Step 3: 4-Amino-2-methyl-5-(phosphooxymethyl)pyrimidine <=> 4-Amino-5-hydroxymethyl-2-methylpyrimidine diphosphate. ATP + 4-Amino-2-methyl-5-(phosphooxymethyl)pyrimidine <=> ADP + 4-Amino-5-hydroxymethyl-2-methylpyrimidine diphosphate (R04509, EC 2.7.4.7). Catalysed by hydroxymethylpyrimidine/phosphomethylpyrimidine kinase: AWM71_06120.
Step 4: 4-Amino-5-hydroxymethyl-2-methylpyrimidine diphosphate + 4-Methyl-5-(2-phosphooxyethyl)thiazole <=> Thiamin monophosphate. 4-Amino-5-hydroxymethyl-2-methylpyrimidine diphosphate + 4-Methyl-5-(2-phosphooxyethyl)thiazole <=> Diphosphate + Thiamin monophosphate (R03223, EC 2.5.1.3). Catalysed by thiamine-phosphate pyrophosphorylase: AWM71_06110.

[Proline biosynthesis, glutamate => proline (module M00015, complete in this genome)]
Step 1: L-Glutamate <=> L-Glutamyl 5-phosphate. ATP + L-Glutamate <=> ADP + L-Glutamyl 5-phosphate (R00239, EC 2.7.2.11). Catalysed by glutamate 5-kinase: AWM71_01905.
Step 2: L-Glutamyl 5-phosphate <=> L-Glutamate 5-semialdehyde. L-Glutamate 5-semialdehyde + Orthophosphate + NADP+ <=> L-Glutamyl 5-phosphate + NADPH + H+ (R03313, EC 1.2.1.41). Catalysed by glutamate-5-semialdehyde dehydrogenase: proA (AWM71_01910).
Step 3: L-Glutamate 5-semialdehyde <=> (S)-1-Pyrroline-5-carboxylate. L-Glutamate 5-semialdehyde <=> (S)-1-Pyrroline-5-carboxylate + H2O (R03314). Non-enzymatic.
Step 4: (S)-1-Pyrroline-5-carboxylate <=> L-Proline. L-Proline + NADP+ <=> (S)-1-Pyrroline-5-carboxylate + NADPH + H+ (R01251, EC 1.5.1.2). Catalysed by pyrroline-5-carboxylate reductase: AWM71_04800.

[UDP-Glc biosynthesis, Glc => UDP-Glc (module M00549, complete in this genome)]
Step 1: alpha-D-Glucose <=> alpha-D-Glucose 6-phosphate. Reaction R01786 (AWM71_05130), as in step 1 of module M00001.
Step 2: alpha-D-Glucose 6-phosphate <=> D-Glucose 1-phosphate. D-Glucose 1-phosphate <=> alpha-D-Glucose 6-phosphate (R00959, EC 5.4.2.2). Catalysed by phosphoglucomutase: AWM71_02580.
Step 3: D-Glucose 1-phosphate <=> UDP-glucose. UTP + D-Glucose 1-phosphate <=> Diphosphate + UDP-glucose (R00289, EC 2.7.7.9). Catalysed by UTP--glucose-1-phosphate uridylyltransferase: AWM71_02590, AWM71_05210.

[Cysteine biosynthesis, serine => cysteine (module M00021, complete in this genome)]
Step 1: L-Serine <=> O-Acetyl-L-serine. L-Serine + Acetyl-CoA <=> O-Acetyl-L-serine + CoA (R00586, EC 2.3.1.30). Catalysed by serine O-acetyltransferase: AWM71_03145.
Step 2: O-Acetyl-L-serine + Hydrogen sulfide <=> L-Cysteine. O-Acetyl-L-serine + Hydrogen sulfide <=> L-Cysteine + Acetate (R00897, EC 2.5.1.47). Catalysed by cysteine synthase: AWM71_03140.

[Phosphate acetyltransferase-acetate kinase pathway, acetyl-CoA => acetate (module M00579, complete in this genome)]
Step 1: Acetyl-CoA <=> Acetyl phosphate. Acetyl-CoA + Orthophosphate <=> CoA + Acetyl phosphate (R00230, EC 2.3.1.8). Catalysed by phosphate acetyltransferase: eutD (AWM71_05365).
Step 2: Acetyl phosphate <=> Acetate. ATP + Acetate <=> ADP + Acetyl phosphate (R00315, EC 2.7.2.1). Catalysed by acetate kinase: AWM71_06840.

[UDP-D-FucNAc4N biosynthesis, UDP-GlcNAc => UDP-D-FucNAc4N (module M01037, complete in this genome)]
Step 1: UDP-N-acetyl-alpha-D-glucosamine <=> UDP-2-acetamido-4-dehydro-2,6-dideoxyglucose. UDP-N-acetyl-alpha-D-glucosamine <=> UDP-2-acetamido-4-dehydro-2,6-dideoxyglucose + H2O (R10266, EC 4.2.1.135). Catalysed by UDP-N-acetylglucosamine 4,6-dehydratase: AWM71_05915.
Step 2: UDP-2-acetamido-4-dehydro-2,6-dideoxyglucose <=> UDP-2-acetamido-4-amino-2,4,6-trideoxy-D-galactose. UDP-2-acetamido-4-dehydro-2,6-dideoxyglucose + L-Glutamate <=> UDP-2-acetamido-4-amino-2,4,6-trideoxy-D-galactose + 2-Oxoglutarate (R13442, EC 2.6.1.-). Catalysed by UDP-4-amino-4,6-dideoxy-N-acetyl-beta-L-altrosamine / UDP-2-acetamido-4-dehydro-2,6-dideoxyglucose transaminase: AWM71_05920.

[Reductive pentose phosphate cycle (Calvin cycle) (module M00165, partly present)]
Step 1: CO2 + D-Ribulose 1,5-bisphosphate <=> 3-Phospho-D-glycerate. Reaction R00024. No gene is listed for this step.
Step 2: 3-Phospho-D-glycerate <=> 3-Phospho-D-glyceroyl phosphate. Reaction R01512 (AWM71_01040), as in step 7 of module M00001.
Step 3: 3-Phospho-D-glyceroyl phosphate <=> D-Glyceraldehyde 3-phosphate. Reaction R01061 (AWM71_01045), as in step 6 of module M00001.
Step 4: D-Glyceraldehyde 3-phosphate <=> Glycerone phosphate. Reaction R01015 (tpiA, AWM71_02240), as in step 5 of module M00001.
Step 5: D-Glyceraldehyde 3-phosphate + Glycerone phosphate <=> D-Fructose 1,6-bisphosphate. Reaction R01068 (AWM71_02245, AWM71_02725), as in step 4 of module M00001.
Step 6: D-Fructose 1,6-bisphosphate <=> D-Fructose 6-phosphate. D-Fructose 1,6-bisphosphate + H2O <=> D-Fructose 6-phosphate + Orthophosphate (R00762, EC 3.1.3.11). Catalysed by fructose-1,6-bisphosphatase III: AWM71_03625.
Step 7: D-Fructose 6-phosphate + D-Glyceraldehyde 3-phosphate <=> D-Erythrose 4-phosphate + D-Xylulose 5-phosphate. Reaction R01067 (AWM71_03025), as in step 8 of module M00004.
Step 8: D-Erythrose 4-phosphate + Glycerone phosphate <=> Sedoheptulose 1,7-bisphosphate. Sedoheptulose 1,7-bisphosphate <=> Glycerone phosphate + D-Erythrose 4-phosphate (R01829, EC 4.1.2.13). Catalysed by fructose-bisphosphate aldolase, class II: AWM71_02245, AWM71_02725.
Step 9: From the product of step 7: D-Erythrose 4-phosphate + D-Fructose 6-phosphate <=> Sedoheptulose 7-phosphate + D-Glyceraldehyde 3-phosphate. Reaction R08575 (AWM71_03020), as in step 7 of module M00004.
Step 10: From the product of step 8: Sedoheptulose 1,7-bisphosphate <=> Sedoheptulose 7-phosphate. Reaction R01845. No gene is listed for this step.
Step 11: Sedoheptulose 7-phosphate + D-Glyceraldehyde 3-phosphate <=> D-Ribose 5-phosphate + D-Xylulose 5-phosphate. Reaction R01641 (AWM71_03025), as in step 6 of module M00004.
Step 12: D-Ribose 5-phosphate <=> D-Ribulose 5-phosphate. Reaction R01056 (AWM71_02965, AWM71_05240), as in step 5 of module M00004.
Step 13: From the product of step 11: D-Xylulose 5-phosphate <=> D-Ribulose 5-phosphate. Reaction R01529 (AWM71_01590, AWM71_05235), as in step 4 of module M00004.
Step 14: D-Ribulose 5-phosphate <=> D-Ribulose 1,5-bisphosphate. Reaction R01523. No gene is listed for this step.

[Methionine biosynthesis, aspartate => homoserine => methionine (module M00017, partly present)]
Step 1: L-Aspartate <=> 4-Phospho-L-aspartate. Reaction R00480 (AWM71_06210), as in step 1 of module M00018.
Step 2: 4-Phospho-L-aspartate <=> L-Aspartate 4-semialdehyde. Reaction R02291 (AWM71_01655), as in step 2 of module M00018.
Step 3: L-Aspartate 4-semialdehyde <=> L-Homoserine. Reaction R01773 (AWM71_05855), as in step 3 of module M00018. Alternatively: Reaction R01775 (AWM71_05855), as in step 3 of module M00018.
Step 4: L-Homoserine <=> O-Succinyl-L-homoserine. Succinyl-CoA + L-Homoserine <=> CoA + O-Succinyl-L-homoserine (R01777, EC 2.3.1.46). Catalysed by homoserine O-succinyltransferase/O-acetyltransferase: AWM71_05625.
Step 5: O-Succinyl-L-homoserine <=> L-Cystathionine. Reaction R03260. No gene is listed for this step.
Step 6: From the product of step 3: L-Homoserine <=> O-Phospho-L-homoserine. Reaction R01771 (AWM71_05860), as in step 4 of module M00018.
Step 7: O-Phospho-L-homoserine <=> L-Cystathionine. Reaction R13363. No gene is listed for this step.
Step 8: L-Cystathionine <=> L-Homocysteine. Reaction R01286. No gene is listed for this step.
Step 9: L-Homocysteine <=> L-Methionine. 5-Methyltetrahydropteroyltri-L-glutamate + L-Homocysteine <=> Tetrahydropteroyltri-L-glutamate + L-Methionine (R04405, EC 2.1.1.14). Catalysed by 5-methyltetrahydropteroyltriglutamate--homocysteine methyltransferase: AWM71_02515.

[De novo pyrimidine biosynthesis, glutamine (+ PRPP) => UMP (module M00051, partly present)]
Step 1: L-Glutamine <=> Carbamoyl phosphate. 2 ATP + L-Glutamine + HCO3- + H2O <=> 2 ADP + Orthophosphate + L-Glutamate + Carbamoyl phosphate (R00575, EC 6.3.5.5). Catalysed by carbamoyl-phosphate synthase large subunit: AWM71_03455; carbamoyl-phosphate synthase small subunit: AWM71_03450.
Step 2: Carbamoyl phosphate <=> N-Carbamoyl-L-aspartate. Carbamoyl phosphate + L-Aspartate <=> Orthophosphate + N-Carbamoyl-L-aspartate (R01397, EC 2.1.3.2). Catalysed by aspartate carbamoyltransferase catalytic subunit: AWM71_06420.
Step 3: N-Carbamoyl-L-aspartate <=> (S)-Dihydroorotate. (S)-Dihydroorotate + H2O <=> N-Carbamoyl-L-aspartate (R01993, EC 3.5.2.3). Catalysed by dihydroorotase: AWM71_06425.
Step 4: (S)-Dihydroorotate <=> Orotate. (S)-Dihydroorotate + Fumarate <=> Orotate + Succinate (R01867, EC 1.3.98.1). Catalysed by dihydroorotate dehydrogenase (fumarate): AWM71_06430.
Step 5: Orotate + 5-Phospho-alpha-D-ribose 1-diphosphate <=> Orotidine 5'-phosphate. Orotidine 5'-phosphate + Diphosphate <=> Orotate + 5-Phospho-alpha-D-ribose 1-diphosphate (R01870, EC 2.4.2.10). Catalysed by orotate phosphoribosyltransferase: AWM71_05440.
Step 6: Orotidine 5'-phosphate <=> UMP. Orotidine 5'-phosphate <=> UMP + CO2 (R00965, EC 4.1.1.23). Catalysed by orotidine-5'-phosphate decarboxylase: AWM71_05435.

[Thiamine biosynthesis, prokaryotes, AIR (+ DXP/tyrosine) => TMP/TPP (module M00127, partly present)]
Step 1: Sulfur-carrier protein <=> Adenylyl-[sulfur-carrier protein]. Sulfur-carrier protein + ATP <=> Adenylyl-[sulfur-carrier protein] + Diphosphate (R07459, EC 2.7.7.73). Catalysed by sulfur carrier protein ThiS adenylyltransferase: AWM71_00515, AWM71_06635.
Step 2: Adenylyl-[sulfur-carrier protein] <=> Thiocarboxy-[sulfur-carrier protein]. [Enzyme]-S-sulfanylcysteine + Adenylyl-[sulfur-carrier protein] + Reduced acceptor <=> AMP + Thiocarboxy-[sulfur-carrier protein] + [Enzyme]-cysteine + Acceptor (R07461, EC 2.8.1.4). Catalysed by tRNA uracil 4-sulfurtransferase: AWM71_00735.
Step 3: New starting compound: L-Tyrosine <=> Iminoglycine. Reaction R10246. No gene is listed for this step.
Step 4: 1-Deoxy-D-xylulose 5-phosphate + Iminoglycine + Thiocarboxy-[sulfur-carrier protein] <=> 2-[(2R,5Z)-2-Carboxy-4-methylthiazol-5(2H)-ylidene]ethyl phosphate. 1-Deoxy-D-xylulose 5-phosphate + Iminoglycine + Thiocarboxy-[sulfur-carrier protein] <=> 2-[(2R,5Z)-2-Carboxy-4-methylthiazol-5(2H)-ylidene]ethyl phosphate + Sulfur-carrier protein + 2 H2O (R10247, EC 2.8.1.10). Catalysed by thiazole synthase: AWM71_00510, AWM71_06640.
Step 5: 2-[(2R,5Z)-2-Carboxy-4-methylthiazol-5(2H)-ylidene]ethyl phosphate <=> 2-(2-Carboxy-4-methylthiazol-5-yl)ethyl phosphate. Reaction R09977. No gene is listed for this step.
Step 6: New starting compound: Aminoimidazole ribotide <=> 4-Amino-2-methyl-5-(phosphooxymethyl)pyrimidine. Reaction R03472. No gene is listed for this step.
Step 7: 4-Amino-2-methyl-5-(phosphooxymethyl)pyrimidine <=> 4-Amino-5-hydroxymethyl-2-methylpyrimidine diphosphate. Reaction R04509 (AWM71_06120), as in step 3 of module M00899.
Step 8: 4-Amino-5-hydroxymethyl-2-methylpyrimidine diphosphate + 2-(2-Carboxy-4-methylthiazol-5-yl)ethyl phosphate <=> Thiamin monophosphate. 4-Amino-5-hydroxymethyl-2-methylpyrimidine diphosphate + 2-(2-Carboxy-4-methylthiazol-5-yl)ethyl phosphate <=> Thiamin monophosphate + Diphosphate + CO2 (R10712, EC 2.5.1.3). Catalysed by thiamine-phosphate pyrophosphorylase: AWM71_06110.
Step 9: Thiamin monophosphate <=> Thiamin diphosphate. Reaction R00617. No gene is listed for this step.

[C5 isoprenoid biosynthesis, mevalonate pathway (module M00095, partly present)]
Step 1: Acetyl-CoA <=> Acetoacetyl-CoA. 2 Acetyl-CoA <=> CoA + Acetoacetyl-CoA (R00238, EC 2.3.1.9). Catalysed by acetyl-CoA C-acetyltransferase: AWM71_00185.
Step 2: Acetoacetyl-CoA + Acetyl-CoA <=> (S)-3-Hydroxy-3-methylglutaryl-CoA. (S)-3-Hydroxy-3-methylglutaryl-CoA + CoA <=> Acetyl-CoA + H2O + Acetoacetyl-CoA (R01978, EC 2.3.3.10). Catalysed by hydroxymethylglutaryl-CoA synthase: AWM71_01805.
Step 3: (S)-3-Hydroxy-3-methylglutaryl-CoA <=> (R)-Mevalonate. Reaction R02082. No gene is listed for this step.
Step 4: (R)-Mevalonate <=> (R)-5-Phosphomevalonate. ATP + (R)-Mevalonate <=> ADP + (R)-5-Phosphomevalonate (R02245, EC 2.7.1.36). Catalysed by mevalonate kinase: AWM71_05725.
Step 5: (R)-5-Phosphomevalonate <=> (R)-5-Diphosphomevalonate. ATP + (R)-5-Phosphomevalonate <=> ADP + (R)-5-Diphosphomevalonate (R03245, EC 2.7.4.2). Catalysed by phosphomevalonate kinase: AWM71_05715.
Step 6: (R)-5-Diphosphomevalonate <=> Isopentenyl diphosphate. ATP + (R)-5-Diphosphomevalonate <=> ADP + Orthophosphate + Isopentenyl diphosphate + CO2 (R01121, EC 4.1.1.33). Catalysed by diphosphomevalonate decarboxylase: AWM71_05720.
Step 7: Isopentenyl diphosphate <=> Dimethylallyl diphosphate. Reaction R01123. No gene is listed for this step.

[Ascorbate degradation, ascorbate => D-xylulose-5P (module M00550, partly present)]
Step 1: Ascorbate <=> L-Ascorbate 6-phosphate. Protein N(pi)-phospho-L-histidine + Ascorbate <=> Protein histidine + L-Ascorbate 6-phosphate (R07671, EC 2.7.1.194). Catalysed by ascorbate PTS system EIIB component: AWM71_03550, AWM71_03780, AWM71_03830; ascorbate PTS system EIIC component: AWM71_03545.
Step 2: L-Ascorbate 6-phosphate <=> 3-Dehydro-L-gulonate 6-phosphate. L-Ascorbate 6-phosphate + H2O <=> 3-Dehydro-L-gulonate 6-phosphate (R07677, EC 3.1.1.-). Catalysed by L-ascorbate 6-phosphate lactonase: AWM71_03535, AWM71_03765.
Step 3: 3-Dehydro-L-gulonate 6-phosphate <=> L-Xylulose 5-phosphate. 3-Dehydro-L-gulonate 6-phosphate + H+ <=> L-Xylulose 5-phosphate + CO2 (R07125, EC 4.1.1.85). Catalysed by 3-dehydro-L-gulonate-6-phosphate decarboxylase: ulaD (AWM71_00405), ulaD (AWM71_03555), AWM71_03810.
Step 4: L-Xylulose 5-phosphate <=> L-Ribulose 5-phosphate. L-Ribulose 5-phosphate <=> L-Xylulose 5-phosphate (R03244, EC 5.1.3.22). Catalysed by L-ribulose-5-phosphate 3-epimerase: AWM71_00400, AWM71_03560, AWM71_03790, AWM71_03815.
Step 5: L-Ribulose 5-phosphate <=> D-Xylulose 5-phosphate (R05850, EC 5.1.3.4). Catalysed by L-ribulose-5-phosphate 4-epimerase: araD (AWM71_00395), araD (AWM71_03565), araD (AWM71_03795), AWM71_03820.

[Lysine biosynthesis, DAP dehydrogenase pathway, aspartate => lysine (module M00526, partly present)]
Step 1: L-Aspartate <=> 4-Phospho-L-aspartate. Reaction R00480 (AWM71_06210), as in step 1 of module M00018.
Step 2: 4-Phospho-L-aspartate <=> L-Aspartate 4-semialdehyde. Reaction R02291 (AWM71_01655), as in step 2 of module M00018.
Step 3: L-Aspartate 4-semialdehyde <=> (2S,4S)-4-Hydroxy-2,3,4,5-tetrahydrodipicolinate. Reaction R10147. No gene is listed for this step.
Step 4: (2S,4S)-4-Hydroxy-2,3,4,5-tetrahydrodipicolinate <=> 2,3,4,5-Tetrahydrodipicolinate. 2,3,4,5-Tetrahydrodipicolinate + NAD+ + H2O <=> (2S,4S)-4-Hydroxy-2,3,4,5-tetrahydrodipicolinate + NADH + H+ (R04198, EC 1.17.1.8). Catalysed by 4-hydroxy-tetrahydrodipicolinate reductase: AWM71_01295. Alternatively: 2,3,4,5-Tetrahydrodipicolinate + NADP+ + H2O <=> (2S,4S)-4-Hydroxy-2,3,4,5-tetrahydrodipicolinate + NADPH + H+ (R04199, EC 1.17.1.8). Catalysed by 4-hydroxy-tetrahydrodipicolinate reductase: AWM71_01295.
Step 5: 2,3,4,5-Tetrahydrodipicolinate <=> L-2-Amino-6-oxoheptanedioate. L-2-Amino-6-oxoheptanedioate <=> 2,3,4,5-Tetrahydrodipicolinate + H2O (R04336). Non-enzymatic.
Step 6: L-2-Amino-6-oxoheptanedioate <=> meso-2,6-Diaminoheptanedioate. Reaction R02755. No gene is listed for this step.
Step 7: meso-2,6-Diaminoheptanedioate <=> L-Lysine. Reaction R00451. No gene is listed for this step.

[Guanine ribonucleotide biosynthesis, IMP => GDP,GTP (module M00050, partly present)]
Step 1: IMP <=> Xanthosine 5'-phosphate. IMP + NAD+ + H2O <=> Xanthosine 5'-phosphate + NADH + H+ (R01130, EC 1.1.1.205). Catalysed by IMP dehydrogenase: AWM71_01310.
Step 2: Xanthosine 5'-phosphate <=> GMP. ATP + Xanthosine 5'-phosphate + Ammonia <=> AMP + Diphosphate + GMP (R01230, EC 6.3.5.2). Catalysed by GMP synthase (glutamine-hydrolysing): AWM71_05730. Alternatively: ATP + Xanthosine 5'-phosphate + L-Glutamine + H2O <=> AMP + Diphosphate + GMP + L-Glutamate (R01231, EC 6.3.5.2). Catalysed by GMP synthase (glutamine-hydrolysing): AWM71_05730.
Step 3: GMP <=> GDP. ATP + GMP <=> ADP + GDP (R00332, EC 2.7.4.8). Catalysed by guanylate kinase: AWM71_01630.
Step 4: GDP <=> GTP. Reaction R00330. No gene is listed for this step.

[Deoxyribonucleotide biosynthesis, ADP/GDP/CDP/UDP => dATP/dGTP/dCTP/dUTP (module M00053, partly present)]
Step 1: ADP <=> dADP. dADP + Thioredoxin disulfide + H2O <=> Thioredoxin + ADP (R02017, EC 1.17.4.1). Catalysed by ribonucleoside-diphosphate reductase alpha chain: AWM71_02290; ribonucleoside-diphosphate reductase beta chain: AWM71_02300.
Step 2: dADP <=> dATP. Reaction R01137. No gene is listed for this step.
